213.62 (emmamglass/PATHGENN), a genome-scale metabolic model of Helicobacter cinaedi: subsystems with one or two reactions
The model file names no subsystems; reactions are grouped by the subsystem or pathway that their identifiers have in BiGG, VMH, KEGG or MetaCyc, so a group may be only a fragment of its pathway.
Gene identifiers with a prefix, such as mag:amb1082, appear to be sequence matches in KEGG and can belong to other species.

N-Glycan biosynthesis
- GDP-mannose + Dolichyl phosphate + H+ <-> Dolichyl phosphate D-mannose + GDP in the cytosol. GDPmannose:dolichyl-phosphate O-beta-D-mannosyltransferase (EC 2.4.1.83), encoded by nph:NP_4658A or mag:amb1082 or psez:HME7025_00128 or dalk:DSCA_11400.
- UDP-glucose + H+ + Dolichyl phosphate <-> Dolichyl beta-D-glucosyl phosphate + UDP in the cytosol. Dolichyl-phosphate beta-glucosyltransferase (EC 2.4.1.117), encoded by bbgw:UT28_C0001G0359.

Kdo transfer to lipid IVA III (Chlamydia)
- CMP-KDO + kdo2-lipid iva <-> Kdo3-lipid IVA + CMP + H+ in the cytosol. Cmp-3-Deoxy-D-Manno-Oct-2-Ulosonate:(Kdo)2-Lipid Iva 3-Deoxy-D-Manno-Oct-2-Ulosonate Transferase [(2->8) Glycosidic Bond-Forming] (EC 2.4.99.14), encoded by ssam:E3D00_08840 or hhl:Halha_2401 or hor:Hore_18890 or hcp:HCN_0267.

Benzoate degradation
- 4-Carboxymuconolactone + H+ -> 3-oxoadipate-enol-lactone + CO2 in the cytosol. 4-Carboxymuconolactone carboxy-lyase (EC 4.1.1.44), encoded by fad:CDH04_06500.
- 4-Carboxy-4-hydroxy-2-oxoadipate <-> 4-Oxalomesaconate + H2O in the cytosol. 2-Hydroxy-4-oxobutane-1,2,4-tricarboxylate 2,3-hydro-lyase (EC 4.2.1.83), encoded by pse:NH8B_3548.

enterobacterial common antigen biosynthesis
- UDP-N-acetylglucosamine + Undecaprenylphosphate <-> UMP + Undecaprenyl diphospho N-acetyl-glucosamine in the cytosol. Udp-N-Acetyl-D-Glucosamine:Undecaprenyl-Phosphate N-Acetyl-D-Glucosamine Phosphotransferase (EC 2.7.8.33), encoded by hpu:HPCU_08090 or hpl:HPB8_1638.

Sphingolipid metabolism
- Sulfatide + H2O <-> Cerebroside + Sulfate + H+ in the cytosol. Sulfatide sulfohydrolase (EC 3.1.6.1, 3.1.6.8), encoded by vir:X953_15095.

Steroid hormone biosynthesis
- Estrone 3-sulfate + H2O -> Estrone + Sulfate + H+ in the cytosol. Estrone 3-sulfate sulfohydrolase (EC 3.1.6.1, 3.1.6.2), encoded by vir:X953_15095.

Chloroalkane and chloroalkene degradation
- Ethyne + H2O + ATP + H+ + Reducedferredoxin <-> Ethylene + ADP + Phosphate + Oxidizedferredoxin in the cytosol. Reduced Ferredoxin:Acetylene Oxidoreductase (Atp-Hydrolysing) (EC 1.18.6.1), encoded by rhm:B5V46_06785 or geo:Geob_2455 or fpla:A4U99_06700.
- cis-3-Chloro-2-propene-1-ol + NAD <-> cis-3-Chloroallyl aldehyde + NADH + H+ in the cytosol. cis-3-Chloro-2-propene-1-ol:NAD+ oxidoreductase (EC 1.1.1.1), encoded by afc:AFAEC_0067 or xyl:ET495_11770.

Polyketide sugar unit biosynthesis
- dTDP-3-oxo-4,6-dideoxy-D-glucose + L-Glutamate <-> dTDP-3-amino-3,4,6-trideoxy-D-glucose + 2-Oxoglutarate in the cytosol. Dtdp-3-Amino-3,4,6-Trideoxy-D-Glucose:2-Oxoglutarate Aminotransferase (EC 2.6.1.-), encoded by acti:UA75_17820.
- dTDP-3-amino-3,4,6-trideoxy-alpha-D-glucose + 2 S-Adenosyl-L-methionine -> dTDP-alpha-D-desosamine + 2 S-Adenosyl-homocysteine + 2 H+ in the cytosol. S-Adenosyl-L-Methionine:Dtdp-3-Amino-3,4,6-Trideoxy-Alpha-D-Glucopyranose 3-N,N-Dimethyltransferase (EC 2.1.1.234), encoded by ag:AAC68678.

Novobiocin biosynthesis
- Carbamoylphosphate + Descarbamoylnovobiocin <-> Novobiocin + Phosphate in the cytosol. rxn04588 (EC 2.1.3.12), encoded by ngv:CDO52_02210.

beta-alanine biosynthesis II
- Propionate + ATP + CoA -> PPi + AMP + H+ + Propionyl-CoA in the cytosol. Propionate--Coa Ligase (EC 6.2.1.1, 6.2.1.17), encoded by hcb:HCBAA847_1787.

Galactose metabolism
- UDP-glucose <-> UDP-galactose in the cytosol. 4-epimerase (EC 5.1.3.2), encoded by hcp:HCN_0308 or hcp:HCN_1556.
- UDP-galactose <-> UDP-D-galacto-1,4-furanose in the cytosol. UDP-D-galactopyranose furanomutase (EC 5.4.99.9), encoded by hcb:HCBAA847_0661.

Biosynthesis of unsaturated fatty acids
- 3-Oxostearoyl-CoA + NADPH + H+ <-> 3-Hydroxystearoyl-CoA + NADP in the cytosol. rxn07573 (EC 1.1.1.-), encoded by keb:GXN75_11685 or hcp:HCN_0435 or anm:GFC28_1267 or pmx:PERMA_1399 or hcp:HCN_1136 or hcb:HCBAA847_1231 or cux:CUP3940_0189 or pdh:B9T62_23120 or vaf:D1115_14235 or hcb:HCBAA847_1221.

Ascorbate and aldarate metabolism
- L-Ascorbate 6-phosphate + H2O <-> 3-keto-L-gulonate-6-phosphate in the cytosol. L-ascorbate 6-phosphate lactonase (EC 3.1.1.-), encoded by plen:EIM92_01785.

Tyrosine metabolism
- 3-Fumarylpyruvate + H2O -> Pyruvate + H+ + Fumarate in the cytosol. 3-Fumarylpyruvate Fumarylhydrolase (EC 3.7.1.-, 3.7.1.20, 3.7.1.5), encoded by grc:GI584_22130.
- 3,4-Dihydroxymandelaldehyde + NADH + H+ <-> 3,4-Dihydroxyphenylethyleneglycol + NAD in the cytosol. 3,4-Dihydroxyphenylglycolaldehyde Reductase (EC 1.1.1.1), encoded by afc:AFAEC_0067 or xyl:ET495_11770.

Pentose and glucuronate interconversions
- UTP + Glucose-1-phosphate <-> PPi + UDP-glucose in the cytosol. GALU (EC 2.7.7.9), encoded by hcp:HCN_0403.

Styrene degradation
- Acrylamide + H2O -> Acrylate + NH3 in the cytosol. Acrylamidase (EC 3.5.1.4), encoded by lagg:B0E33_10030.

Tryptophan metabolism
- Indole-3-acetamide + H2O -> Indoleacetate + NH3 in the cytosol. Indole Acetamide Hydrolase (EC 3.5.1.4), encoded by lagg:B0E33_10030 or nis:NIS_1842 or cad:Curi_c17470 or cfp:CR44_08755.
- 2 3-Hydroxyanthranilate + 4 O2 -> 2 O2- + Cinnavalininate + 2 H2O2 + 2 H+ in the cytosol. Hydorogen-peroxide:hydrogen-peroxide oxidoreductase (EC 1.11.1.21, 1.11.1.6), encoded by hcp:HCN_1100 or hcp:HCN_0210 or rsa:RSal33209_0845.

Phosphonate and phosphinate metabolism
- 3-Phosphonopyruvate + H+ -> Phosphonoacetaldehyde + CO2 in the cytosol. 3-phosphonopyruvate carboxy-lyase (EC 4.1.1.82), encoded by hcb:HCBAA847_0916 or hcp:HCN_1059.
- 3-Phosphonopyruvate -> Phosphoenolpyruvate + H+ in the cytosol. Phosphoenolpyruvate 2,3-phosphonomutase (EC 5.4.2.9), encoded by ssm:Spirs_4230 or zpl:ZBT109_1640.

molybdenum cofactor biosynthesis
- Molybdopterin + ATP <-> 5'-O-{[({[(5aR,8R,9aR)-2-amino-4-oxo-6-sulfanyl-7-sulfido-3,5,5a,8,9a,10-hexahydro-4H-pyrano[3,2-g]pteridin-8-yl]methoxy}phosphinato)oxy]phosphinato}adenosine + PPi in the cytosol. ATP:molybdopterin adenylyltransferase (EC 2.7.7.75), encoded by hcp:HCN_0828.
- Molybdate + 5'-O-{[({[(5aR,8R,9aR)-2-amino-4-oxo-6-sulfanyl-7-sulfido-3,5,5a,8,9a,10-hexahydro-4H-pyrano[3,2-g]pteridin-8-yl]methoxy}phosphinato)oxy]phosphinato}adenosine + H+ <-> Mo-molybdopterin + H2O + AMP in the cytosol. Adenylyl-Molybdopterin:Molybdate Molybdate Transferase (Amp-Forming) (EC 2.10.1.1), encoded by hcb:HCBAA847_1148 or iva:Isova_2221 or hcp:HCN_1657 or saz:Sama_0120 or aai:AARI_04680.

Taurine and hypotaurine metabolism
- Phosphate + Acetyl-CoA <-> Acetylphosphate + CoA in the cytosol. Acetyl-Coa:Phosphate Acetyltransferase (EC 2.3.1.8), encoded by hcp:HCN_1896 or aell:AELL_2682.
- ATP + Acetate <-> ADP + Acetylphosphate in the cytosol. Acetate Kinase (Ec:2.7.2.1) (EC 2.7.2.15), encoded by hcp:HCN_1895.

Aminoacyl-tRNA biosynthesis
- Glu-tRNA(Gln) + H2O + ATP + L-Glutamine <-> Gln-tRNA(Gln) + ADP + Phosphate + L-Glutamate + H+ in the cytosol. Glu-Trna(Gln):L-Glutamine Amido-Ligase(Adp-Forming) (EC 6.3.5.7), encoded by hcp:HCN_1685 or hcp:HCN_0164 or hcp:HCN_1989.
- Asn-tRNA(Asn) + ADP + Phosphate + L-Glutamate + 2 H+ <-> Asp-tRNA(Asn) + H2O + ATP + L-Glutamine in the cytosol. Asp-tRNA(Asn):L-glutamine amido-ligase (ADP-forming) (EC 6.3.5.6), encoded by hcp:HCN_1685 or hcp:HCN_0164 or hcp:HCN_1989.

Metabolism of xenobiotics by cytochrome P450
- Chloral hydrate + NADH + H+ <-> Trichloroethanol + H2O + NAD in the cytosol. Trichloroethanol:NAD+ oxidoreductase (EC 1.1.1.1), encoded by afc:AFAEC_0067 or xyl:ET495_11770.

Naphthalene degradation
- (2-Naphthyl)methanol + NAD <-> 2-Naphthaldehyde + NADH + H+ in the cytosol. Alcohol:Nad+ Oxidoreductase (EC 1.1.1.1), encoded by afc:AFAEC_0067 or xyl:ET495_11770.
- 1-Naphthalenemethanol + NAD <-> 1-Naphthaldehyde + NADH + H+ in the cytosol. 1-Hydroxymethylnaphthalene:Nad+ Oxidoreductase (EC 1.1.1.1), encoded by afc:AFAEC_0067 or xyl:ET495_11770.

Fatty Acid Degradation
- 1-Alcohol + NAD <-> NADH + H+ + RCHO in the cytosol. primary_alcohol:NAD+ oxidoreductase (EC 1.1.1.1, 1.1.1.71), encoded by afc:AFAEC_0067 or xyl:ET495_11770.

Retinol metabolism
- Retinol + NAD <-> Retinal + NADH + H+ in the cytosol. Retinol Dehydrogenase (EC 1.1.1.1, 1.1.1.105), encoded by afc:AFAEC_0067 or xyl:ET495_11770.

S-methyl-5'-thioadenosine degradation III
- H2O + H+ + 5-Methylthioadenosine <-> 5'-Deoxy-5'-methylthioinosine + NH3 in the cytosol. S-Methyl-5'-Thioadenosine Amidohydrolase (EC 3.5.4.31), encoded by sne:SPN23F13210.

cyanate degradation
- H+ + H2CO3 <-> H2O + CO2 in the cytosol. Carbonic acid hydro-lyase (EC 4.2.1.1), encoded by hcp:HCN_0835.

dTDP-3-acetamido-alpha-D-fucose biosynthesis
- dTDP-3-amino-3,6-dideoxy-alpha-D-galactopyranose + Acetyl-CoA -> dTDP-3-N-acetyl-alpha-D-fucosamine + CoA + H+ in the cytosol. acetyl-CoA:dTDP-3-amino-3,6-dideoxy-alpha-D-galactopyranose 3-N-acetyltransferase (EC 2.3.1.197), encoded by ag:AAS55721.
- 2-Oxoglutarate + dTDP-3-amino-3,6-dideoxy-alpha-D-galactopyranose <-> TDP-3-keto-6-deoxy--alphaD-galactose + L-Glutamate in the cytosol. Dtdp-3-Amino-3,6-Dideoxy-Alpha-D-Galactopyranose:2-Oxoglutarate Aminotransferase (EC 2.6.1.90), encoded by ag:AAS55722.

superpathway of seleno-compound metabolism
- O-Acetyl-L-serine + Selenide <-> Selenocysteine + Acetate in the cytosol. O3-Acetyl-L-serine acetate-lyase (adding hydrogen sulfide) (EC 2.5.1.47), encoded by hcp:HCN_1178 or deu:DBW_0252 or hcp:HCN_0367.

superpathway of (Kdo)2-lipid A biosynthesis
- D-Ribulose5-phosphate <-> D-Arabinose5-phosphate in the cytosol. D-Arabinose-5-Phosphate Aldose-Ketose-Isomerase (EC 5.3.1.13), encoded by hcp:HCN_2066.

Biosynthesis of type II polyketide products
- dTDP-beta-D-mycarose + Premithramycin A2' <-> Premithramycin A3 + dTDP in the cytosol. rxn04550 (EC 2.4.1.-), encoded by ag:CAK50784.

Limonene and pinene degradation
- Perillyl alcohol + NAD <-> Perillaldehyde + NADH + H+ in the cytosol. Perillyl-alcohol:NAD+ oxidoreductase (EC 1.1.1.144), encoded by ag:AAC25032.

superpathway of fatty acid biosynthesis initiation (E. coli)
- Malonyl-acyl-carrierprotein- -> CO2 + Acetyl-ACP in the cytosol. Malonyl-[Acyl-Carrier-Protein] Carboxy-Lyase (EC 2.3.1.-, 2.3.1.41, 4.1.1.-), no gene assigned.

iron reduction and absorption
- 2 Fe2+ [extracellular] -> 2 Fe2+ [cytosol]. RXN-9458.ce, no gene assigned.

Toluene degradation
- p-Hydroxybenzaldehyde + H2O + NADP -> NADPH + 2 H+ + 4-Hydroxybenzoate in the cytosol. 4-Hydroxybenzaldehyde:NADP+ oxidoreductase (EC 1.2.1.7), no gene assigned.

C4 photosynthetic carbon assimilation cycle, NAD-ME type
- L-Alanine [extracellular] -> L-Alanine [cytosol]. L-alanine transport via diffusion (extracellular to periplasm), no gene assigned.

glycolate degradation II
- H+ + 6 Glycolate -> 4 H2O + 2 CO2 + Acetate + 2 Succinate in the cytosol. RXN-1744, no gene assigned.

Tropane, piperidine and pyridine alkaloid biosynthesis
- 2 Putrescine -> Homospermidine + NH3 in the cytosol. Putrescine:putrescine 4-aminobutyltransferase (ammonia-forming) (EC 2.5.1.44), no gene assigned.